pentose phosphate pathway (non-oxidative branch) in an organism or community that the file does not name
Subsystem of filtered-Reactions.tbl (DriesClose/Validation-PaRMMoSaHN), a genome-scale metabolic model of an organism or community that the file does not name. It holds 13 reactions and 3 genes.

1. Ribulose Phosphate 3 Epimerase, EC 5.1.3.1
   L-ribulose-5-phosphate <-> L-Xylulose 5-phosphate  (cytosol)
   Genes: MAHDIM_11200

2. D-ribose-5-phosphate aldose-ketose-isomerase, EC 5.3.1.6
   ribose-5-phosphate <-> D-Ribulose5-phosphate  (cytosol)
   Genes: MAHDIM_12650

3. D-Ribulose-5-phosphate 3-epimerase, EC 5.1.3.1
   D-Ribulose5-phosphate <-> D-Xylulose5-phosphate  (cytosol)
   Genes: MAHDIM_11200

4. D-Fructose 6-phosphate:D-glyceraldehyde-3-phosphate glycolaldehyde transferase, EC 2.2.1.1
   D-fructose-6-phosphate + Glyceraldehyde3-phosphate <-> D-Xylulose5-phosphate + D-Erythrose4-phosphate  (cytosol)
   Genes: MAHDIM_09155

5. Sedoheptulose-7-phosphate:D-glyceraldehyde-3-phosphate glycolaldehyde transferase, EC 2.2.1.1
   Glyceraldehyde3-phosphate + Sedoheptulose7-phosphate <-> ribose-5-phosphate + D-Xylulose5-phosphate  (cytosol)
   Genes: MAHDIM_09155

6. sedoheptulose-7-phosphate:D-glyceraldehyde-3-phosphate glycolaldehydetransferase, EC 2.2.1.1
   ribose-5-phosphate + Aminofructose 6-phosphate <-> Sedoheptulose7-phosphate + Iminoerythrose 4-phosphate  (cytosol)
   Genes: MAHDIM_09155

7. D-Sedoheptulose-7-phosphate:thiamin diphosphate glycolaldehydetransferase, EC 2.2.1.1
   TPP + Sedoheptulose7-phosphate <-> ribose-5-phosphate + 2-(1,2-Dihydroxyethyl)-TPP  (cytosol)
   Genes: MAHDIM_09155

8. D-xylulose-5-phosphate:thiamin diphosphate glycolaldehydetransferase, EC 2.2.1.1
   TPP + D-Xylulose5-phosphate <-> Glyceraldehyde3-phosphate + 2-(1,2-Dihydroxyethyl)-TPP  (cytosol)
   Genes: MAHDIM_09155

9. Sedoheptulose-7-phosphate:D-glyceraldehyde-3-phosphate glycolaldehyde transferase, EC 2.2.1.1
   Glyceraldehyde3-phosphate + Sedoheptulose7-phosphate <-> D-Xylulose5-phosphate + alpha-D-Ribose 5-phosphate  (cytosol)
   Genes: MAHDIM_09155

10. beta-D-Fructose 6-phosphate:D-glyceraldehyde-3-phosphate glycolaldehyde transferase, EC 2.2.1.1
   Glyceraldehyde3-phosphate + 6-O-phosphonato-beta-D-fructofuranose <-> D-Xylulose5-phosphate + D-Erythrose4-phosphate  (cytosol)
   Genes: MAHDIM_09155

11. D-ribose-5-phosphate aldose-ketose-isomerase, EC 5.3.1.6
   alpha-D-Ribose 5-phosphate <-> D-Ribulose5-phosphate  (cytosol)
   Genes: MAHDIM_12650

12. sedoheptulose-7-phosphate:D-glyceraldehyde-3-phosphate glycolaldehydetransferase, EC 2.2.1.1
   Aminofructose 6-phosphate + alpha-D-Ribose 5-phosphate <-> Sedoheptulose7-phosphate + Iminoerythrose 4-phosphate  (cytosol)
   Genes: MAHDIM_09155

13. D-Sedoheptulose-7-phosphate:thiamin diphosphate glycolaldehydetransferase, EC 2.2.1.1
   TPP + Sedoheptulose7-phosphate <-> 2-(1,2-Dihydroxyethyl)-TPP + alpha-D-Ribose 5-phosphate  (cytosol)
   Genes: MAHDIM_09155